One subsystem of Lactobacillus apis strain Hma11 (Tjmoutinho/Lactobacillus), a genome-scale metabolic model of Lactobacillus apis: 6 reactions and 3 genes.
The model file names no subsystems; reactions are grouped by the subsystem or pathway that their identifiers have in BiGG, VMH, KEGG or MetaCyc, so a group may be only a fragment of its pathway.

reaction | equation | compartment | EC | gene rule | PMID
ATP:pantothenate 4'-phosphotransferase | ATP + PAN <-> ADP + H+ + 4-phosphopantothenate | cytosol | 2.7.1.33 | 303541_._3_._peg_._301 or 303541_._3_._peg_._301 | -
ATP:pantothenate 4'-phosphotransferase | ATP + N-Pantothenoylcysteine <-> ADP + H+ + (R)-4'-Phosphopantothenoyl-L-cysteine | cytosol | 2.7.1.33 | 303541_._3_._peg_._301 | -
ATP:pantothenate 4'-phosphotransferase | ATP + Pantetheine <-> ADP + H+ + Phosphopantetheine | cytosol | 2.7.1.33, 2.7.1.34 | 303541_._3_._peg_._301 | -
ATP:pantetheine-4'-phosphate adenylyltransferase | ATP + Phosphopantetheine <-> PPi + Dephospho-CoA | cytosol | 2.7.7.3 | 303541_._3_._peg_._770 | -
ATP:dephospho-CoA 3'-phosphotransferase | ATP + Dephospho-CoA -> ADP + CoA + H+ | cytosol | 2.7.1.24 | 303541_._3_._peg_._1088 | -
[Acyl-carrier-protein] 4'-pantetheine-phosphohydrolase | 2 H+ + Phosphopantetheine + apo-ACP -> H2O + ACP | cytosol | 3.1.4.14 | - | -

Genes: 303541_._3_._peg_._1088, 303541_._3_._peg_._770, 303541_._3_._peg_._301

Subsystem: Pantothenate and CoA biosynthesis